# Metabolic pathways - Persicobacter psychrovividus (part 1 of 7)
KEGG pathway ppsv01100
Organism: Persicobacter psychrovividus (Prokaryotes > Bacteria > Bacteroidota > Persicobacter)
The steps and any description are KEGG's general ones. This genome's genes are matched to them by orthology.
Class: Pathway map

Fatty acid biosynthesis, elongation (module M00083, complete in this genome):
(1) Acetyl-[acyl-carrier protein] + Malonyl-[acyl-carrier protein] <=> Acetoacetyl-[acp]. Acetyl-[acyl-carrier protein] + Malonyl-[acyl-carrier protein] <=> Acetoacetyl-[acp] + CO2 + Acyl-carrier protein (R04355, EC 2.3.1.179, 2.3.1.41). Catalysed by 3-oxoacyl-[acyl-carrier-protein] synthase I: PEPS_44120, PEPS_44150, fabB (PEPS_44210); 3-oxoacyl-[acyl-carrier-protein] synthase II: fabF (PEPS_18770).
(2) Acetoacetyl-[acp] <=> (3R)-3-Hydroxybutanoyl-[acyl-carrier protein]. (3R)-3-Hydroxybutanoyl-[acyl-carrier protein] + NADP+ <=> Acetoacetyl-[acp] + NADPH + H+ (R04533, EC 1.1.1.100). Catalysed by 3-oxoacyl-[acyl-carrier protein] reductase: PEPS_23790, PEPS_32180, PEPS_32280, PEPS_44220.
(3) (3R)-3-Hydroxybutanoyl-[acyl-carrier protein] <=> But-2-enoyl-[acyl-carrier protein]. (3R)-3-Hydroxybutanoyl-[acyl-carrier protein] <=> But-2-enoyl-[acyl-carrier protein] + H2O (R04428, EC 4.2.1.59). Catalysed by 3-hydroxyacyl-[acyl-carrier-protein] dehydratase: PEPS_44070; UDP-3-O-[3-hydroxymyristoyl] N-acetylglucosamine deacetylase / 3-hydroxyacyl-[acyl-carrier-protein] dehydratase: fabZ (PEPS_19940).
(4) But-2-enoyl-[acyl-carrier protein] <=> Butyryl-[acp]. Butyryl-[acp] + NAD+ <=> But-2-enoyl-[acyl-carrier protein] + NADH + H+ (R04429, EC 1.3.1.9). Catalysed by enoyl-[acyl-carrier protein] reductase I: PEPS_03800; enoyl-[acyl-carrier protein] reductase II: PEPS_25750. Alternatively: Butyryl-[acp] + NADP+ <=> But-2-enoyl-[acyl-carrier protein] + NADPH + H+ (R04430, EC 1.3.1.10). Catalysed by enoyl-[acyl-carrier protein] reductase I: PEPS_03800.
(5) Butyryl-[acp] + Malonyl-[acyl-carrier protein] <=> 3-Oxohexanoyl-[acp]. Butyryl-[acp] + Malonyl-[acyl-carrier protein] <=> 3-Oxohexanoyl-[acp] + CO2 + Acyl-carrier protein (R04952, EC 2.3.1.179, 2.3.1.41). Catalysed by 3-oxoacyl-[acyl-carrier-protein] synthase I: PEPS_44120, PEPS_44150, fabB; 3-oxoacyl-[acyl-carrier-protein] synthase II: fabF.
(6) 3-Oxohexanoyl-[acp] <=> (3R)-3-Hydroxyhexanoyl-[acyl-carrier protein]. (3R)-3-Hydroxyhexanoyl-[acyl-carrier protein] + NADP+ <=> 3-Oxohexanoyl-[acp] + NADPH + H+ (R04953, EC 1.1.1.100). Catalysed by 3-oxoacyl-[acyl-carrier protein] reductase: PEPS_23790, PEPS_32180, PEPS_32280, PEPS_44220.
(7) (3R)-3-Hydroxyhexanoyl-[acyl-carrier protein] <=> trans-Hex-2-enoyl-[acp]. (3R)-3-Hydroxyhexanoyl-[acyl-carrier protein] <=> trans-Hex-2-enoyl-[acp] + H2O (R04954, EC 4.2.1.59). Catalysed by 3-hydroxyacyl-[acyl-carrier-protein] dehydratase: PEPS_44070; UDP-3-O-[3-hydroxymyristoyl] N-acetylglucosamine deacetylase / 3-hydroxyacyl-[acyl-carrier-protein] dehydratase: fabZ.
(8) trans-Hex-2-enoyl-[acp] <=> Hexanoyl-[acp]. Hexanoyl-[acp] + NAD+ <=> trans-Hex-2-enoyl-[acp] + NADH + H+ (R04955, EC 1.3.1.9). Catalysed by enoyl-[acyl-carrier protein] reductase I: PEPS_03800; enoyl-[acyl-carrier protein] reductase II: PEPS_25750. Alternatively: Hexanoyl-[acp] + NADP+ <=> trans-Hex-2-enoyl-[acp] + NADPH + H+ (R04956, EC 1.3.1.10). Catalysed by enoyl-[acyl-carrier protein] reductase I: PEPS_03800.
(9) Hexanoyl-[acp] + Malonyl-[acyl-carrier protein] <=> 3-Oxooctanoyl-[acp]. Hexanoyl-[acp] + Malonyl-[acyl-carrier protein] <=> 3-Oxooctanoyl-[acp] + CO2 + Acyl-carrier protein (R04957, EC 2.3.1.179, 2.3.1.41). Catalysed by 3-oxoacyl-[acyl-carrier-protein] synthase I: PEPS_44120, PEPS_44150, fabB; 3-oxoacyl-[acyl-carrier-protein] synthase II: fabF.
(10) 3-Oxooctanoyl-[acp] <=> (3R)-3-Hydroxyoctanoyl-[acyl-carrier protein]. (3R)-3-Hydroxyoctanoyl-[acyl-carrier protein] + NADP+ <=> 3-Oxooctanoyl-[acp] + NADPH + H+ (R04536, EC 1.1.1.100). Catalysed by 3-oxoacyl-[acyl-carrier protein] reductase: PEPS_23790, PEPS_32180, PEPS_32280, PEPS_44220.
(11) (3R)-3-Hydroxyoctanoyl-[acyl-carrier protein] <=> trans-Oct-2-enoyl-[acp]. (3R)-3-Hydroxyoctanoyl-[acyl-carrier protein] <=> trans-Oct-2-enoyl-[acp] + H2O (R04537, EC 4.2.1.59). Catalysed by 3-hydroxyacyl-[acyl-carrier-protein] dehydratase: PEPS_44070; UDP-3-O-[3-hydroxymyristoyl] N-acetylglucosamine deacetylase / 3-hydroxyacyl-[acyl-carrier-protein] dehydratase: fabZ.
(12) trans-Oct-2-enoyl-[acp] <=> Octanoyl-[acp]. Octanoyl-[acp] + NAD+ <=> trans-Oct-2-enoyl-[acp] + NADH + H+ (R04958, EC 1.3.1.9). Catalysed by enoyl-[acyl-carrier protein] reductase I: PEPS_03800; enoyl-[acyl-carrier protein] reductase II: PEPS_25750. Alternatively: Octanoyl-[acp] + NADP+ <=> trans-Oct-2-enoyl-[acp] + NADPH + H+ (R04959, EC 1.3.1.10). Catalysed by enoyl-[acyl-carrier protein] reductase I: PEPS_03800.
(13) Octanoyl-[acp] + Malonyl-[acyl-carrier protein] <=> 3-Oxodecanoyl-[acp]. Octanoyl-[acp] + Malonyl-[acyl-carrier protein] <=> 3-Oxodecanoyl-[acp] + CO2 + Acyl-carrier protein (R04960, EC 2.3.1.179, 2.3.1.41). Catalysed by 3-oxoacyl-[acyl-carrier-protein] synthase I: PEPS_44120, PEPS_44150, fabB; 3-oxoacyl-[acyl-carrier-protein] synthase II: fabF.
(14) 3-Oxodecanoyl-[acp] <=> (3R)-3-Hydroxydecanoyl-[acyl-carrier protein]. (3R)-3-Hydroxydecanoyl-[acyl-carrier protein] + NADP+ <=> 3-Oxodecanoyl-[acp] + NADPH (R04534, EC 1.1.1.100). Catalysed by 3-oxoacyl-[acyl-carrier protein] reductase: PEPS_23790, PEPS_32180, PEPS_32280, PEPS_44220.
(15) (3R)-3-Hydroxydecanoyl-[acyl-carrier protein] <=> trans-Dec-2-enoyl-[acp]. (3R)-3-Hydroxydecanoyl-[acyl-carrier protein] <=> trans-Dec-2-enoyl-[acp] + H2O (R04535, EC 4.2.1.59). Catalysed by 3-hydroxyacyl-[acyl-carrier-protein] dehydratase: PEPS_44070; UDP-3-O-[3-hydroxymyristoyl] N-acetylglucosamine deacetylase / 3-hydroxyacyl-[acyl-carrier-protein] dehydratase: fabZ.
(16) trans-Dec-2-enoyl-[acp] <=> Decanoyl-[acp]. Decanoyl-[acp] + NAD+ <=> trans-Dec-2-enoyl-[acp] + NADH + H+ (R04961, EC 1.3.1.9). Catalysed by enoyl-[acyl-carrier protein] reductase I: PEPS_03800; enoyl-[acyl-carrier protein] reductase II: PEPS_25750. Alternatively: Decanoyl-[acp] + NADP+ <=> trans-Dec-2-enoyl-[acp] + NADPH + H+ (R04962, EC 1.3.1.10). Catalysed by enoyl-[acyl-carrier protein] reductase I: PEPS_03800.
(17) Decanoyl-[acp] + Malonyl-[acyl-carrier protein] <=> 3-Oxododecanoyl-[acp]. Decanoyl-[acp] + Malonyl-[acyl-carrier protein] <=> 3-Oxododecanoyl-[acp] + CO2 + Acyl-carrier protein (R04963, EC 2.3.1.179, 2.3.1.41). Catalysed by 3-oxoacyl-[acyl-carrier-protein] synthase I: PEPS_44120, PEPS_44150, fabB; 3-oxoacyl-[acyl-carrier-protein] synthase II: fabF.
(18) 3-Oxododecanoyl-[acp] <=> (3R)-3-Hydroxydodecanoyl-[acyl-carrier protein]. (3R)-3-Hydroxydodecanoyl-[acyl-carrier protein] + NADP+ <=> 3-Oxododecanoyl-[acp] + NADPH + H+ (R04964, EC 1.1.1.100). Catalysed by 3-oxoacyl-[acyl-carrier protein] reductase: PEPS_23790, PEPS_32180, PEPS_32280, PEPS_44220.
(19) (3R)-3-Hydroxydodecanoyl-[acyl-carrier protein] <=> trans-Dodec-2-enoyl-[acp]. (3R)-3-Hydroxydodecanoyl-[acyl-carrier protein] <=> trans-Dodec-2-enoyl-[acp] + H2O (R04965, EC 4.2.1.59). Catalysed by 3-hydroxyacyl-[acyl-carrier-protein] dehydratase: PEPS_44070; UDP-3-O-[3-hydroxymyristoyl] N-acetylglucosamine deacetylase / 3-hydroxyacyl-[acyl-carrier-protein] dehydratase: fabZ.
(20) trans-Dodec-2-enoyl-[acp] <=> Dodecanoyl-[acyl-carrier protein]. Dodecanoyl-[acyl-carrier protein] + NAD+ <=> trans-Dodec-2-enoyl-[acp] + NADH + H+ (R04724, EC 1.3.1.9). Catalysed by enoyl-[acyl-carrier protein] reductase I: PEPS_03800; enoyl-[acyl-carrier protein] reductase II: PEPS_25750. Alternatively: Dodecanoyl-[acyl-carrier protein] + NADP+ <=> trans-Dodec-2-enoyl-[acp] + NADPH + H+ (R04725, EC 1.3.1.10). Catalysed by enoyl-[acyl-carrier protein] reductase I: PEPS_03800.
(21) Dodecanoyl-[acyl-carrier protein] + Malonyl-[acyl-carrier protein] <=> 3-Oxotetradecanoyl-[acp]. Dodecanoyl-[acyl-carrier protein] + Malonyl-[acyl-carrier protein] <=> 3-Oxotetradecanoyl-[acp] + CO2 + Acyl-carrier protein (R04726, EC 2.3.1.179, 2.3.1.41). Catalysed by 3-oxoacyl-[acyl-carrier-protein] synthase I: PEPS_44120, PEPS_44150, fabB; 3-oxoacyl-[acyl-carrier-protein] synthase II: fabF.
(22) 3-Oxotetradecanoyl-[acp] <=> (3R)-3-Hydroxytetradecanoyl-[acyl-carrier protein]. (3R)-3-Hydroxytetradecanoyl-[acyl-carrier protein] + NADP+ <=> 3-Oxotetradecanoyl-[acp] + NADPH + H+ (R04566, EC 1.1.1.100). Catalysed by 3-oxoacyl-[acyl-carrier protein] reductase: PEPS_23790, PEPS_32180, PEPS_32280, PEPS_44220.
(23) (3R)-3-Hydroxytetradecanoyl-[acyl-carrier protein] <=> trans-Tetradec-2-enoyl-[acp]. (3R)-3-Hydroxytetradecanoyl-[acyl-carrier protein] <=> trans-Tetradec-2-enoyl-[acp] + H2O (R04568, EC 4.2.1.59). Catalysed by 3-hydroxyacyl-[acyl-carrier-protein] dehydratase: PEPS_44070; UDP-3-O-[3-hydroxymyristoyl] N-acetylglucosamine deacetylase / 3-hydroxyacyl-[acyl-carrier-protein] dehydratase: fabZ.
(24) trans-Tetradec-2-enoyl-[acp] <=> Tetradecanoyl-[acp]. Tetradecanoyl-[acp] + NAD+ <=> trans-Tetradec-2-enoyl-[acp] + NADH + H+ (R04966, EC 1.3.1.9). Catalysed by enoyl-[acyl-carrier protein] reductase I: PEPS_03800; enoyl-[acyl-carrier protein] reductase II: PEPS_25750. Alternatively: Tetradecanoyl-[acp] + NADP+ <=> trans-Tetradec-2-enoyl-[acp] + NADPH + H+ (R04967, EC 1.3.1.10). Catalysed by enoyl-[acyl-carrier protein] reductase I: PEPS_03800.
(25) Tetradecanoyl-[acp] + Malonyl-[acyl-carrier protein] <=> 3-Oxohexadecanoyl-[acp]. Tetradecanoyl-[acp] + Malonyl-[acyl-carrier protein] <=> 3-Oxohexadecanoyl-[acp] + CO2 + Acyl-carrier protein (R04968, EC 2.3.1.179, 2.3.1.41). Catalysed by 3-oxoacyl-[acyl-carrier-protein] synthase I: PEPS_44120, PEPS_44150, fabB; 3-oxoacyl-[acyl-carrier-protein] synthase II: fabF.
(26) 3-Oxohexadecanoyl-[acp] <=> (3R)-3-Hydroxypalmitoyl-[acyl-carrier protein]. (3R)-3-Hydroxypalmitoyl-[acyl-carrier protein] + NADP+ <=> 3-Oxohexadecanoyl-[acp] + NADPH + H+ (R04543, EC 1.1.1.100). Catalysed by 3-oxoacyl-[acyl-carrier protein] reductase: PEPS_23790, PEPS_32180, PEPS_32280, PEPS_44220.
(27) (3R)-3-Hydroxypalmitoyl-[acyl-carrier protein] <=> trans-Hexadec-2-enoyl-[acp]. (3R)-3-Hydroxypalmitoyl-[acyl-carrier protein] <=> trans-Hexadec-2-enoyl-[acp] + H2O (R04544, EC 4.2.1.59). Catalysed by 3-hydroxyacyl-[acyl-carrier-protein] dehydratase: PEPS_44070; UDP-3-O-[3-hydroxymyristoyl] N-acetylglucosamine deacetylase / 3-hydroxyacyl-[acyl-carrier-protein] dehydratase: fabZ.
(28) trans-Hexadec-2-enoyl-[acp] <=> Hexadecanoyl-[acp]. Hexadecanoyl-[acp] + NAD+ <=> trans-Hexadec-2-enoyl-[acp] + NADH + H+ (R04969, EC 1.3.1.9). Catalysed by enoyl-[acyl-carrier protein] reductase I: PEPS_03800; enoyl-[acyl-carrier protein] reductase II: PEPS_25750. Alternatively: Hexadecanoyl-[acp] + NADP+ <=> trans-Hexadec-2-enoyl-[acp] + NADPH + H+ (R04970, EC 1.3.1.10). Catalysed by enoyl-[acyl-carrier protein] reductase I: PEPS_03800.

Citrate cycle (TCA cycle, Krebs cycle) (module M00009, complete in this genome):
(1) Acetyl-CoA + Oxaloacetate <=> Citrate. Citrate + CoA <=> Acetyl-CoA + H2O + Oxaloacetate (R00351, EC 2.3.3.1). Catalysed by citrate synthase: gltA (PEPS_37990).
(2) Citrate <=> Isocitrate. Citrate <=> cis-Aconitate + H2O (R01325, EC 4.2.1.3). Catalysed by aconitate hydratase A / 2-methylisocitrate dehydratase: acnA (PEPS_20870). Then: Isocitrate <=> cis-Aconitate + H2O (R01900, EC 4.2.1.3). Catalysed by aconitate hydratase A / 2-methylisocitrate dehydratase: acnA. Alternatively: Citrate <=> Isocitrate (R01324, EC 4.2.1.3). Catalysed by aconitate hydratase A / 2-methylisocitrate dehydratase: acnA.
(3) Isocitrate <=> 2-Oxoglutarate. Isocitrate + NADP+ <=> Oxalosuccinate + NADPH + H+ (R01899, EC 1.1.1.42). Catalysed by isocitrate dehydrogenase: icd (PEPS_01020), leuB_1 (PEPS_02410). Then: Oxalosuccinate <=> 2-Oxoglutarate + CO2 (R00268, EC 1.1.1.42). Catalysed by isocitrate dehydrogenase: icd, leuB_1. Alternatively: Isocitrate + NADP+ <=> 2-Oxoglutarate + CO2 + NADPH + H+ (R00267, EC 1.1.1.42). Catalysed by isocitrate dehydrogenase: icd, leuB_1.
(4) 2-Oxoglutarate + Enzyme N6-(lipoyl)lysine => [Dihydrolipoyllysine-residue succinyltransferase] S-succinyldihydrolipoyllysine. 2-Oxoglutarate + Thiamin diphosphate <=> 3-Carboxy-1-hydroxypropyl-ThPP + CO2 (R00621, EC 1.2.4.2). Catalysed by 2-oxoglutarate dehydrogenase E1 component: sucA (PEPS_01210). Then: 3-Carboxy-1-hydroxypropyl-ThPP + Enzyme N6-(lipoyl)lysine <=> [Dihydrolipoyllysine-residue succinyltransferase] S-succinyldihydrolipoyllysine + Thiamin diphosphate (R03316, EC 1.2.4.2). Catalysed by 2-oxoglutarate dehydrogenase E1 component: sucA. Alternatively: 2-Oxoglutarate + Enzyme N6-(lipoyl)lysine <=> [Dihydrolipoyllysine-residue succinyltransferase] S-succinyldihydrolipoyllysine + CO2 (R01700, EC 1.2.4.2). Catalysed by 2-oxoglutarate dehydrogenase E1 component: sucA.
(5) [Dihydrolipoyllysine-residue succinyltransferase] S-succinyldihydrolipoyllysine => Succinyl-CoA + Enzyme N6-(dihydrolipoyl)lysine. Succinyl-CoA + Enzyme N6-(dihydrolipoyl)lysine <=> CoA + [Dihydrolipoyllysine-residue succinyltransferase] S-succinyldihydrolipoyllysine (R02570, EC 2.3.1.61). Catalysed by 2-oxoglutarate dehydrogenase E2 component (dihydrolipoamide succinyltransferase): sucB (PEPS_01200), bfmBB (PEPS_22540).
(6) Enzyme N6-(dihydrolipoyl)lysine <=> Enzyme N6-(lipoyl)lysine. Enzyme N6-(dihydrolipoyl)lysine + NAD+ <=> Enzyme N6-(lipoyl)lysine + NADH + H+ (R07618, EC 1.8.1.4). Catalysed by dihydrolipoyl dehydrogenase: lpdA1 (PEPS_01190), lpdA2 (PEPS_23780).
(7) Succinyl-CoA <=> Succinate. ATP + Succinate + CoA <=> ADP + Orthophosphate + Succinyl-CoA (R00405, EC 6.2.1.5). Catalysed by succinyl-CoA synthetase alpha subunit: sucD (PEPS_22230); succinyl-CoA synthetase beta subunit: sucC (PEPS_08360).
(8) Succinate <=> Fumarate. Quinone + Succinate <=> Hydroquinone + Fumarate (R02164, EC 1.3.5.1). Catalysed by succinate dehydrogenase flavoprotein subunit: PEPS_07900; succinate dehydrogenase iron-sulfur subunit: sdhB (PEPS_07910); succinate dehydrogenase cytochrome b subunit: sdhC (PEPS_07890).
(9) Fumarate <=> (S)-Malate. (S)-Malate <=> Fumarate + H2O (R01082, EC 4.2.1.2). Catalysed by fumarate hydratase, class I: PEPS_32010.
(10) (S)-Malate <=> Oxaloacetate. (S)-Malate + NAD+ <=> Oxaloacetate + NADH + H+ (R00342, EC 1.1.1.37). Catalysed by malate dehydrogenase: mdh (PEPS_25610).

Valine/isoleucine biosynthesis, pyruvate => valine / 2-oxobutanoate => isoleucine (module M00019, complete in this genome):
(1) Pyruvate <=> (S)-2-Acetolactate. (S)-2-Acetolactate + CO2 <=> 2 Pyruvate (R00226, EC 2.2.1.6). Catalysed by acetolactate synthase I/II/III large subunit: ilvB (PEPS_18370); acetolactate synthase I/III small subunit: ilvH (PEPS_18380).
(2) (S)-2-Acetolactate <=> 3-Hydroxy-3-methyl-2-oxobutanoic acid (R05071, EC 1.1.1.86). Catalysed by ketol-acid reductoisomerase: PEPS_18390.
(3) 3-Hydroxy-3-methyl-2-oxobutanoic acid => (R)-2,3-Dihydroxy-3-methylbutanoate. (R)-2,3-Dihydroxy-3-methylbutanoate + NADP+ <=> 3-Hydroxy-3-methyl-2-oxobutanoic acid + NADPH + H+ (R04440, EC 1.1.1.86). Catalysed by ketol-acid reductoisomerase: PEPS_18390.
- Alternative to steps 2-3: (S)-2-Acetolactate => (R)-2,3-Dihydroxy-3-methylbutanoate. (R)-2,3-Dihydroxy-3-methylbutanoate + NADP+ <=> (S)-2-Acetolactate + NADPH + H+ (R04439, EC 1.1.1.86). Catalysed by ketol-acid reductoisomerase: PEPS_18390.
(4) (R)-2,3-Dihydroxy-3-methylbutanoate <=> 3-Methyl-2-oxobutanoic acid. (R)-2,3-Dihydroxy-3-methylbutanoate <=> 3-Methyl-2-oxobutanoic acid + H2O (R04441, EC 4.2.1.9). Catalysed by dihydroxy-acid dehydratase: ilvD (PEPS_18360).
(5) 3-Methyl-2-oxobutanoic acid <=> L-Valine. L-Valine + 2-Oxoglutarate <=> 3-Methyl-2-oxobutanoic acid + L-Glutamate (R01214, EC 2.6.1.42). Catalysed by branched-chain amino acid aminotransferase: ilvK (PEPS_06030), PEPS_15920.
(6) New starting compound: 2-Oxobutanoate <=> (S)-2-Aceto-2-hydroxybutanoate. Pyruvate + 2-Oxobutanoate <=> (S)-2-Aceto-2-hydroxybutanoate + CO2 (R08648, EC 2.2.1.6). Catalysed by acetolactate synthase I/II/III large subunit: ilvB; acetolactate synthase I/III small subunit: ilvH.
(7) (S)-2-Aceto-2-hydroxybutanoate <=> (R)-3-Hydroxy-3-methyl-2-oxopentanoate (R05069, EC 1.1.1.86). Catalysed by ketol-acid reductoisomerase: PEPS_18390.
(8) (R)-3-Hydroxy-3-methyl-2-oxopentanoate => (R)-2,3-Dihydroxy-3-methylpentanoate. (R)-2,3-Dihydroxy-3-methylpentanoate + NADP+ <=> (R)-3-Hydroxy-3-methyl-2-oxopentanoate + NADPH + H+ (R05068, EC 1.1.1.86). Catalysed by ketol-acid reductoisomerase: PEPS_18390.
(9) (R)-2,3-Dihydroxy-3-methylpentanoate <=> (S)-3-Methyl-2-oxopentanoic acid. (R)-2,3-Dihydroxy-3-methylpentanoate <=> (S)-3-Methyl-2-oxopentanoic acid + H2O (R05070, EC 4.2.1.9). Catalysed by dihydroxy-acid dehydratase: ilvD.
(10) (S)-3-Methyl-2-oxopentanoic acid <=> L-Isoleucine. L-Isoleucine + 2-Oxoglutarate <=> (S)-3-Methyl-2-oxopentanoic acid + L-Glutamate (R02199, EC 2.6.1.42). Catalysed by branched-chain amino acid aminotransferase: ilvK, PEPS_15920.

De novo purine biosynthesis, PRPP + glutamine => IMP (module M00048, complete in this genome):
(1) 5-Phospho-alpha-D-ribose 1-diphosphate + L-Glutamine <=> 5-Phosphoribosylamine. 5-Phosphoribosylamine + Diphosphate + L-Glutamate <=> L-Glutamine + 5-Phospho-alpha-D-ribose 1-diphosphate + H2O (R01072, EC 2.4.2.14). Catalysed by amidophosphoribosyltransferase: purF (PEPS_16130).
(2) 5-Phosphoribosylamine <=> 5'-Phosphoribosylglycinamide. ATP + 5-Phosphoribosylamine + Glycine <=> ADP + Orthophosphate + 5'-Phosphoribosylglycinamide (R04144, EC 6.3.4.13). Catalysed by phosphoribosylamine---glycine ligase: purD (PEPS_04640).
(3) 5'-Phosphoribosylglycinamide <=> 5'-Phosphoribosyl-N-formylglycinamide. 10-Formyltetrahydrofolate + 5'-Phosphoribosylglycinamide <=> Tetrahydrofolate + 5'-Phosphoribosyl-N-formylglycinamide (R04325, EC 2.1.2.2). Catalysed by phosphoribosylglycinamide formyltransferase 1: purN (PEPS_20350).
(4) 5'-Phosphoribosyl-N-formylglycinamide <=> 2-(Formamido)-N1-(5'-phosphoribosyl)acetamidine. ATP + 5'-Phosphoribosyl-N-formylglycinamide + L-Glutamine + H2O <=> ADP + Orthophosphate + 2-(Formamido)-N1-(5'-phosphoribosyl)acetamidine + L-Glutamate (R04463, EC 6.3.5.3). Catalysed by phosphoribosylformylglycinamidine synthase: purL (PEPS_14370).
(5) 2-(Formamido)-N1-(5'-phosphoribosyl)acetamidine <=> Aminoimidazole ribotide. ATP + 2-(Formamido)-N1-(5'-phosphoribosyl)acetamidine <=> ADP + Orthophosphate + Aminoimidazole ribotide (R04208, EC 6.3.3.1). Catalysed by phosphoribosylformylglycinamidine cyclo-ligase: PEPS_24890.
(6) Aminoimidazole ribotide <=> 5-Carboxyamino-1-(5-phospho-D-ribosyl)imidazole. ATP + Aminoimidazole ribotide + HCO3- <=> ADP + Orthophosphate + 5-Carboxyamino-1-(5-phospho-D-ribosyl)imidazole (R07404, EC 6.3.4.18). Catalysed by 5-(carboxyamino)imidazole ribonucleotide synthase: purK (PEPS_26230).
(7) 5-Carboxyamino-1-(5-phospho-D-ribosyl)imidazole <=> 1-(5-Phospho-D-ribosyl)-5-amino-4-imidazolecarboxylate (R07405, EC 5.4.99.18). Catalysed by 5-(carboxyamino)imidazole ribonucleotide mutase: purE (PEPS_26220).
(8) 1-(5-Phospho-D-ribosyl)-5-amino-4-imidazolecarboxylate <=> 1-(5'-Phosphoribosyl)-5-amino-4-(N-succinocarboxamide)-imidazole. ATP + 1-(5-Phospho-D-ribosyl)-5-amino-4-imidazolecarboxylate + L-Aspartate <=> ADP + Orthophosphate + 1-(5'-Phosphoribosyl)-5-amino-4-(N-succinocarboxamide)-imidazole (R04591, EC 6.3.2.6). Catalysed by phosphoribosylaminoimidazole-succinocarboxamide synthase: purC (PEPS_20420).
(9) 1-(5'-Phosphoribosyl)-5-amino-4-(N-succinocarboxamide)-imidazole <=> 1-(5'-Phosphoribosyl)-5-amino-4-imidazolecarboxamide. 1-(5'-Phosphoribosyl)-5-amino-4-(N-succinocarboxamide)-imidazole <=> Fumarate + 1-(5'-Phosphoribosyl)-5-amino-4-imidazolecarboxamide (R04559, EC 4.3.2.2). Catalysed by adenylosuccinate lyase: PEPS_06670.
(10) 1-(5'-Phosphoribosyl)-5-amino-4-imidazolecarboxamide <=> 1-(5'-Phosphoribosyl)-5-formamido-4-imidazolecarboxamide. 10-Formyltetrahydrofolate + 1-(5'-Phosphoribosyl)-5-amino-4-imidazolecarboxamide <=> Tetrahydrofolate + 1-(5'-Phosphoribosyl)-5-formamido-4-imidazolecarboxamide (R04560, EC 2.1.2.3). Catalysed by phosphoribosylaminoimidazolecarboxamide formyltransferase / IMP cyclohydrolase: purH (PEPS_20340).
(11) 1-(5'-Phosphoribosyl)-5-formamido-4-imidazolecarboxamide <=> IMP. IMP + H2O <=> 1-(5'-Phosphoribosyl)-5-formamido-4-imidazolecarboxamide (R01127, EC 3.5.4.10). Catalysed by phosphoribosylaminoimidazolecarboxamide formyltransferase / IMP cyclohydrolase: purH.

Histidine biosynthesis, PRPP => histidine (module M00026, complete in this genome):
(1) 5-Phospho-alpha-D-ribose 1-diphosphate <=> 1-(5-Phospho-D-ribosyl)-ATP. 1-(5-Phospho-D-ribosyl)-ATP + Diphosphate <=> ATP + 5-Phospho-alpha-D-ribose 1-diphosphate (R01071, EC 2.4.2.17). Catalysed by ATP phosphoribosyltransferase: hisG (PEPS_21400).
(2) 1-(5-Phospho-D-ribosyl)-ATP <=> Phosphoribosyl-AMP. 1-(5-Phospho-D-ribosyl)-ATP + H2O <=> Phosphoribosyl-AMP + Diphosphate (R04035, EC 3.6.1.31). Catalysed by phosphoribosyl-AMP cyclohydrolase / phosphoribosyl-ATP pyrophosphohydrolase: hisI (PEPS_13840).
(3) Phosphoribosyl-AMP <=> 5-(5-Phospho-D-ribosylaminoformimino)-1-(5-phosphoribosyl)-imidazole-4-carboxamide. Phosphoribosyl-AMP + H2O <=> 5-(5-Phospho-D-ribosylaminoformimino)-1-(5-phosphoribosyl)-imidazole-4-carboxamide (R04037, EC 3.5.4.19). Catalysed by phosphoribosyl-AMP cyclohydrolase / phosphoribosyl-ATP pyrophosphohydrolase: hisI.
(4) 5-(5-Phospho-D-ribosylaminoformimino)-1-(5-phosphoribosyl)-imidazole-4-carboxamide <=> N-(5'-Phospho-D-1'-ribulosylformimino)-5-amino-1-(5''-phospho-D-ribosyl)-4-imidazolecarboxamide (R04640, EC 5.3.1.16). Catalysed by phosphoribosylformimino-5-aminoimidazole carboxamide ribotide isomerase: hisA_1 (PEPS_00650), hisA_2 (PEPS_13820).
(5) N-(5'-Phospho-D-1'-ribulosylformimino)-5-amino-1-(5''-phospho-D-ribosyl)-4-imidazolecarboxamide <=> D-erythro-1-(Imidazol-4-yl)glycerol 3-phosphate. N-(5'-Phospho-D-1'-ribulosylformimino)-5-amino-1-(5''-phospho-D-ribosyl)-4-imidazolecarboxamide + L-Glutamine <=> D-erythro-1-(Imidazol-4-yl)glycerol 3-phosphate + 1-(5'-Phosphoribosyl)-5-amino-4-imidazolecarboxamide + L-Glutamate (R04558, EC 4.3.2.10). Catalysed by imidazole glycerol-phosphate synthase subunit HisF: hisF (PEPS_13830); imidazole glycerol-phosphate synthase subunit HisH: hisH (PEPS_13810).
(6) D-erythro-1-(Imidazol-4-yl)glycerol 3-phosphate <=> 3-(Imidazol-4-yl)-2-oxopropyl phosphate. D-erythro-1-(Imidazol-4-yl)glycerol 3-phosphate <=> 3-(Imidazol-4-yl)-2-oxopropyl phosphate + H2O (R03457, EC 4.2.1.19). Catalysed by imidazoleglycerol-phosphate dehydratase / histidinol-phosphatase: hisB (PEPS_21370).
(7) 3-(Imidazol-4-yl)-2-oxopropyl phosphate <=> L-Histidinol phosphate. L-Histidinol phosphate + 2-Oxoglutarate <=> 3-(Imidazol-4-yl)-2-oxopropyl phosphate + L-Glutamate (R03243, EC 2.6.1.9). Catalysed by histidinol-phosphate aminotransferase: hisC (PEPS_21380).
(8) L-Histidinol phosphate <=> L-Histidinol. L-Histidinol phosphate + H2O <=> L-Histidinol + Orthophosphate (R03013, EC 3.1.3.15). Catalysed by imidazoleglycerol-phosphate dehydratase / histidinol-phosphatase: hisB.
(9) L-Histidinol <=> L-Histidinal. L-Histidinol + NAD+ <=> L-Histidinal + NADH + H+ (R03012, EC 1.1.1.23). Catalysed by histidinol dehydrogenase: hisD (PEPS_21390).
(10) L-Histidinal <=> L-Histidine. L-Histidinal + H2O + NAD+ <=> L-Histidine + NADH + H+ (R01163, EC 1.1.1.23). Catalysed by histidinol dehydrogenase: hisD.

Glycolysis (Embden-Meyerhof pathway), glucose => pyruvate (module M00001, complete in this genome):
(1) alpha-D-Glucose <=> alpha-D-Glucose 6-phosphate. ATP + alpha-D-Glucose <=> ADP + alpha-D-Glucose 6-phosphate (R01786, EC 2.7.1.2). Catalysed by glucokinase: glcK (PEPS_09940), glkA2 (PEPS_28420), PEPS_30800, PEPS_34820, PEPS_35130, PEPS_39660.
(2) alpha-D-Glucose 6-phosphate <=> D-Fructose 6-phosphate (R13199, EC 5.3.1.9). Catalysed by glucose-6-phosphate isomerase: pgi (PEPS_15850); glucose-6-phosphate isomerase, archaeal: PEPS_28400, PEPS_28430.
(3) D-Fructose 6-phosphate <=> D-Fructose 1,6-bisphosphate. ATP + D-Fructose 6-phosphate <=> ADP + D-Fructose 1,6-bisphosphate (R00756, EC 2.7.1.11). Catalysed by 6-phosphofructokinase 1: pfkA_1 (PEPS_18660), pfkA_2 (PEPS_39890); ATP-dependent phosphofructokinase / diphosphate-dependent phosphofructokinase: pfp (PEPS_15060).
(4) D-Fructose 1,6-bisphosphate <=> Glycerone phosphate + D-Glyceraldehyde 3-phosphate (R01068, EC 4.1.2.13). Catalysed by fructose-bisphosphate aldolase, class II: PEPS_09880, PEPS_35300.
(5) Glycerone phosphate <=> D-Glyceraldehyde 3-phosphate. D-Glyceraldehyde 3-phosphate <=> Glycerone phosphate (R01015, EC 5.3.1.1). Catalysed by triosephosphate isomerase (TIM): tpiA (PEPS_25700).
(6) D-Glyceraldehyde 3-phosphate <=> 3-Phospho-D-glyceroyl phosphate. D-Glyceraldehyde 3-phosphate + Orthophosphate + NAD+ <=> 3-Phospho-D-glyceroyl phosphate + NADH + H+ (R01061, EC 1.2.1.12). Catalysed by glyceraldehyde 3-phosphate dehydrogenase (phosphorylating): PEPS_08330.
(7) 3-Phospho-D-glyceroyl phosphate <=> 3-Phospho-D-glycerate. ATP + 3-Phospho-D-glycerate <=> ADP + 3-Phospho-D-glyceroyl phosphate (R01512, EC 2.7.2.3). Catalysed by phosphoglycerate kinase: pgk (PEPS_10510).
(8) 3-Phospho-D-glycerate <=> 2-Phospho-D-glycerate. 2-Phospho-D-glycerate <=> 3-Phospho-D-glycerate (R01518, EC 5.4.2.12). Catalysed by 2,3-bisphosphoglycerate-independent phosphoglycerate mutase: gpmI (PEPS_01650).
(9) 2-Phospho-D-glycerate <=> Phosphoenolpyruvate. 2-Phospho-D-glycerate <=> Phosphoenolpyruvate + H2O (R00658, EC 4.2.1.11). Catalysed by enolase 1/2/3: eno_1 (PEPS_23290), eno_2 (PEPS_37940).
(10) Phosphoenolpyruvate <=> Pyruvate. ATP + Pyruvate <=> ADP + Phosphoenolpyruvate (R00200, EC 2.7.1.40). Catalysed by pyruvate kinase: PEPS_04880, pykA (PEPS_09180).

Pimeloyl-ACP biosynthesis, BioC-BioH pathway, malonyl-ACP => pimeloyl-ACP (module M00572, complete in this genome):
(1) Malonyl-[acyl-carrier protein] <=> Malonyl-[acp] methyl ester. S-Adenosyl-L-methionine + Malonyl-[acyl-carrier protein] <=> S-Adenosyl-L-homocysteine + Malonyl-[acp] methyl ester (R09543, EC 2.1.1.197). Catalysed by malonyl-CoA O-methyltransferase: bioC (PEPS_47960).
(2) Malonyl-[acp] methyl ester <=> 3-Ketoglutaryl-[acp] methyl ester. Malonyl-[acp] methyl ester + Malonyl-[acyl-carrier protein] <=> 3-Ketoglutaryl-[acp] methyl ester + CO2 + Acyl-carrier protein (R10115, EC 2.3.1.179, 2.3.1.41). Catalysed by 3-oxoacyl-[acyl-carrier-protein] synthase I: PEPS_44120, PEPS_44150, fabB; 3-oxoacyl-[acyl-carrier-protein] synthase II: fabF.
(3) 3-Ketoglutaryl-[acp] methyl ester <=> 3-Hydroxyglutaryl-[acp] methyl ester. 3-Ketoglutaryl-[acp] methyl ester + NADPH + H+ <=> 3-Hydroxyglutaryl-[acp] methyl ester + NADP+ (R10116, EC 1.1.1.100). Catalysed by 3-oxoacyl-[acyl-carrier protein] reductase: PEPS_23790, PEPS_32180, PEPS_32280, PEPS_44220.
(4) 3-Hydroxyglutaryl-[acp] methyl ester <=> Enoylglutaryl-[acp] methyl ester. 3-Hydroxyglutaryl-[acp] methyl ester <=> Enoylglutaryl-[acp] methyl ester + H2O (R10117, EC 4.2.1.59). Catalysed by 3-hydroxyacyl-[acyl-carrier-protein] dehydratase: PEPS_44070.
(5) Enoylglutaryl-[acp] methyl ester <=> Glutaryl-[acp] methyl ester. Enoylglutaryl-[acp] methyl ester + NADPH + H+ <=> Glutaryl-[acp] methyl ester + NADP+ (R10118, EC 1.3.1.10). Catalysed by enoyl-[acyl-carrier protein] reductase I: PEPS_03800.
(6) Glutaryl-[acp] methyl ester <=> 3-Ketopimeloyl-[acp] methyl ester. Glutaryl-[acp] methyl ester + Malonyl-[acyl-carrier protein] <=> 3-Ketopimeloyl-[acp] methyl ester + CO2 + Acyl-carrier protein (R10119, EC 2.3.1.179, 2.3.1.41). Catalysed by 3-oxoacyl-[acyl-carrier-protein] synthase I: PEPS_44120, PEPS_44150, fabB; 3-oxoacyl-[acyl-carrier-protein] synthase II: fabF.
(7) 3-Ketopimeloyl-[acp] methyl ester <=> 3-Hydroxypimeloyl-[acp] methyl ester. 3-Ketopimeloyl-[acp] methyl ester + NADPH + H+ <=> 3-Hydroxypimeloyl-[acp] methyl ester + NADP+ (R10120, EC 1.1.1.100). Catalysed by 3-oxoacyl-[acyl-carrier protein] reductase: PEPS_23790, PEPS_32180, PEPS_32280, PEPS_44220.
(8) 3-Hydroxypimeloyl-[acp] methyl ester <=> Enoylpimeloyl-[acp] methyl ester. 3-Hydroxypimeloyl-[acp] methyl ester <=> Enoylpimeloyl-[acp] methyl ester + H2O (R10121, EC 4.2.1.59). Catalysed by 3-hydroxyacyl-[acyl-carrier-protein] dehydratase: PEPS_44070.
(9) Enoylpimeloyl-[acp] methyl ester <=> Pimeloyl-[acyl-carrier protein] methyl ester. Enoylpimeloyl-[acp] methyl ester + NADPH + H+ <=> Pimeloyl-[acyl-carrier protein] methyl ester + NADP+ (R10122, EC 1.3.1.10). Catalysed by enoyl-[acyl-carrier protein] reductase I: PEPS_03800.
(10) Pimeloyl-[acyl-carrier protein] methyl ester <=> Pimeloyl-[acyl-carrier protein]. Pimeloyl-[acyl-carrier protein] methyl ester + H2O <=> Pimeloyl-[acyl-carrier protein] + Methanol (R09725, EC 3.1.1.85). Catalysed by pimeloyl-[acyl-carrier protein] methyl ester esterase: PEPS_47950.

Lysine biosynthesis, DAP aminotransferase pathway, aspartate => lysine (module M00527, complete in this genome):
(1) L-Aspartate <=> 4-Phospho-L-aspartate. ATP + L-Aspartate <=> ADP + 4-Phospho-L-aspartate (R00480, EC 2.7.2.4). Catalysed by aspartate kinase: PEPS_02150, lysC (PEPS_20470); bifunctional aspartokinase / homoserine dehydrogenase 1: thrA (PEPS_00420).
(2) 4-Phospho-L-aspartate <=> L-Aspartate 4-semialdehyde. L-Aspartate 4-semialdehyde + Orthophosphate + NADP+ <=> 4-Phospho-L-aspartate + NADPH + H+ (R02291, EC 1.2.1.11). Catalysed by aspartate-semialdehyde dehydrogenase: asd (PEPS_24310).
(3) L-Aspartate 4-semialdehyde <=> (2S,4S)-4-Hydroxy-2,3,4,5-tetrahydrodipicolinate. L-Aspartate 4-semialdehyde + Pyruvate <=> (2S,4S)-4-Hydroxy-2,3,4,5-tetrahydrodipicolinate + H2O (R10147, EC 4.3.3.7). Catalysed by 4-hydroxy-tetrahydrodipicolinate synthase: dapA (PEPS_18930).
